Metabolic pathways - Bacillus thuringiensis MC28 (part 7 of 8)
KEGG pathway btm01100
Organism: Bacillus thuringiensis MC28 (Prokaryotes > Bacteria > Bacilli > Bacillus)
Genes are placed on KEGG's reference pathway by orthology. The organism may not use every step.

## Further reactions
  3D-3,5/4-Trihydroxycyclohexane-1,2-dione <=> 5-Deoxy-D-glucuronate. 3D-3,5/4-Trihydroxycyclohexane-1,2-dione + H2O <=> 5-Deoxy-D-glucuronate (R08603, EC 3.7.1.22). Catalysed by 3D-(3,5/4)-trihydroxycyclohexane-1,2-dione acylhydrolase (decyclizing): iolD (MC28_G011).
  5-Deoxy-D-glucuronate <=> 2-Deoxy-5-keto-D-gluconic acid (R08503, EC 5.3.1.30). Catalysed by 5-deoxy-glucuronate isomerase: MC28_G014.
  Links Menaquinol and Menaquinone. 2 Menaquinol + Oxygen + n H+ <=> 2 Menaquinone + 2 H2O + n H+ (R09492, EC 7.1.1.5). Catalysed by cytochrome aa3-600 menaquinol oxidase subunit II: qoxA (MC28_5428); cytochrome aa3-600 menaquinol oxidase subunit I: MC28_5427; cytochrome aa3-600 menaquinol oxidase subunit IV: MC28_5425.
  Menaquinone <=> Menaquinol. Menaquinone + H+ + NADH <=> Menaquinol + NAD+ (R02964, EC 1.6.5.2). Catalysed by NAD(P)H dehydrogenase (quinone): MC28_2441, MC28_4222.
  2-Polyprenyl-6-methoxy-1,4-benzoquinone <=> 2-Polyprenyl-3-methyl-6-methoxy-1,4-benzoquinone. 2-Polyprenyl-6-methoxy-1,4-benzoquinone + S-Adenosyl-L-methionine <=> 2-Polyprenyl-3-methyl-6-methoxy-1,4-benzoquinone + S-Adenosyl-L-homocysteine (R08774). Catalysed by demethylmenaquinone methyltransferase / 2-methoxy-6-polyprenyl-1,4-benzoquinol methylase: ubiE.
  Links Ubiquinol and Ubiquinone. 2 Ubiquinol + Oxygen + 4 H+ <=> 2 Ubiquinone + 2 H2O + 4 H+ (R11325, EC 7.1.1.7). Catalysed by cytochrome bd ubiquinol oxidase subunit I: MC28_1147, MC28_4082, MC28_4458; cytochrome bd ubiquinol oxidase subunit II: MC28_1148, MC28_3268, MC28_4083, MC28_4459.
  L-Homocysteine <=> Hydrogen sulfide. L-Homocysteine + H2O <=> Hydrogen sulfide + Ammonia + 2-Oxobutanoate (R01283, EC 4.4.1.2). Catalysed by cystathionine gamma-lyase / homocysteine desulfhydrase: MC28_3663.
  L-Homocysteine <=> L-Methionine. S-Methyl-L-methionine + L-Homocysteine <=> 2 L-Methionine (R11063, EC 2.1.1.10). Catalysed by homocysteine S-methyltransferase: MC28_G064.
  meso-2,6-Diaminoheptanedioate <=> UDP-N-acetylmuramoyl-L-alanyl-gamma-D-glutamyl-meso-2,6-diaminopimelate. ATP + UDP-N-acetylmuramoyl-L-alanyl-D-glutamate + meso-2,6-Diaminoheptanedioate <=> ADP + Orthophosphate + UDP-N-acetylmuramoyl-L-alanyl-gamma-D-glutamyl-meso-2,6-diaminopimelate (R02788, EC 6.3.2.13). Catalysed by UDP-N-acetylmuramoyl-L-alanyl-D-glutamate--2,6-diaminopimelate ligase: murE (MC28_3136).
  UDP-N-acetylmuramoyl-L-alanyl-gamma-D-glutamyl-meso-2,6-diaminopimelate <=> UDP-N-acetylmuramoyl-L-alanyl-D-glutamyl-6-carboxy-L-lysyl-D-alanyl-D-alanine. ATP + UDP-N-acetylmuramoyl-L-alanyl-gamma-D-glutamyl-meso-2,6-diaminopimelate + D-Alanyl-D-alanine <=> ADP + Orthophosphate + UDP-N-acetylmuramoyl-L-alanyl-D-glutamyl-6-carboxy-L-lysyl-D-alanyl-D-alanine (R04617, EC 6.3.2.10). Catalysed by UDP-N-acetylmuramoyl-tripeptide--D-alanyl-D-alanine ligase: MC28_4935.
  UDP-N-acetylmuramoyl-L-alanyl-D-glutamyl-6-carboxy-L-lysyl-D-alanyl-D-alanine <=> Undecaprenyl-diphospho-N-acetylmuramoyl-L-alanyl-D-glutamyl-meso-2,6-diaminopimeloyl-D-alanyl-D-alanine. UDP-N-acetylmuramoyl-L-alanyl-D-glutamyl-6-carboxy-L-lysyl-D-alanyl-D-alanine + di-trans,poly-cis-Undecaprenyl phosphate <=> UMP + Undecaprenyl-diphospho-N-acetylmuramoyl-L-alanyl-D-glutamyl-meso-2,6-diaminopimeloyl-D-alanyl-D-alanine (R05630, EC 2.7.8.13). Catalysed by phospho-N-acetylmuramoyl-pentapeptide-transferase: mraY (MC28_3135).
  Undecaprenyl-diphospho-N-acetylmuramoyl-L-alanyl-D-glutamyl-meso-2,6-diaminopimeloyl-D-alanyl-D-alanine <=> Undecaprenyl-diphospho-N-acetylmuramoyl-(N-acetylglucosamine)-L-alanyl-D-glutamyl-meso-2,6-diaminopimeloyl-D-alanyl-D-alanine. Undecaprenyl-diphospho-N-acetylmuramoyl-L-alanyl-D-glutamyl-meso-2,6-diaminopimeloyl-D-alanyl-D-alanine + UDP-N-acetyl-alpha-D-glucosamine <=> Undecaprenyl-diphospho-N-acetylmuramoyl-(N-acetylglucosamine)-L-alanyl-D-glutamyl-meso-2,6-diaminopimeloyl-D-alanyl-D-alanine + UDP (R05032, EC 2.4.1.227). Catalysed by UDP-N-acetylglucosamine--N-acetylmuramyl-(pentapeptide) pyrophosphoryl-undecaprenol N-acetylglucosamine transferase: murG1 (MC28_2916), murG1 (MC28_3132), murG2 (MC28_3545).
  Sucrose <=> D-Glucose + D-Fructose. Sucrose + H2O <=> D-Fructose + D-Glucose (R00801, EC 3.2.1.10, 3.2.1.20). Catalysed by oligo-1,6-glucosidase: malL; alpha-glucosidase: MC28_5094.
  alpha,alpha'-Trehalose 6-phosphate <=> D-Glucose. H2O + alpha,alpha'-Trehalose 6-phosphate <=> D-Glucose + D-Glucose 6-phosphate (R00837, EC 3.2.1.93). Catalysed by trehalose-6-phosphate hydrolase: MC28_5357.
  Cellobiose <=> D-Glucose. Cellobiose + H2O <=> 2 D-Glucose (R00306, EC 3.2.1.21). Catalysed by beta-glucosidase: MC28_2176.
  Cellulose <=> Cellodextrin. Cellulose + H2O <=> Cellulose + Cellodextrin (R11307, EC 3.2.1.4). Catalysed by endoglucanase: MC28_G027.
  Cellodextrin <=> Cellobiose. Cellodextrin + (n-2) H2O <=> (n-2) D-Glucose + Cellobiose (R02887, EC 3.2.1.21). Catalysed by beta-glucosidase: MC28_2176.
  Cellodextrin <=> Cellobiose (R11308, EC 3.2.1.4). Catalysed by endoglucanase: MC28_G027.
  beta-D-Glucoside <=> D-Glucose. beta-D-Glucoside + H2O <=> D-Glucose + ROH (R03527, EC 3.2.1.21). Catalysed by beta-glucosidase: MC28_2176.
  D-Glucuronolactone <=> D-Glucarate. D-Glucuronolactone + NAD+ + 2 H2O <=> D-Glucarate + NADH + H+ (R02957, EC 1.2.1.3). Catalysed by aldehyde dehydrogenase (NAD+): MC28_0513, MC28_2020, MC28_2703.
  O-Succinyl-L-homoserine <=> 2-Oxobutanoate. O-Succinyl-L-homoserine + H2O <=> 2-Oxobutanoate + Succinate + Ammonia (R00999, EC 2.5.1.48). Catalysed by cystathionine gamma-synthase: MC28_3548.
  O-Succinyl-L-homoserine <=> L-Homocysteine. O-Succinyl-L-homoserine + Hydrogen sulfide <=> L-Homocysteine + Succinate (R01288, EC 2.5.1.48). Catalysed by cystathionine gamma-synthase: MC28_3548.
  Indole-3-acetaldehyde <=> Indole-3-acetate. Indole-3-acetaldehyde + NAD+ + H2O <=> Indole-3-acetate + NADH + H+ (R02678, EC 1.2.1.3). Catalysed by aldehyde dehydrogenase (NAD+): MC28_0513, MC28_2020, MC28_2703.
  L-Tryptophan <=> Indolepyruvate. L-Tryptophan + H2O + Oxygen <=> Indolepyruvate + Ammonia + Hydrogen peroxide (R00677, EC 1.4.3.2). Catalysed by L-amino-acid oxidase: MC28_1134, MC28_1240.
  (Indol-3-yl)acetamide <=> Indole-3-acetate. (Indol-3-yl)acetamide + H2O <=> Indole-3-acetate + Ammonia (R03096, EC 3.5.1.4). Catalysed by amidase: MC28_1129, MC28_1282, MC28_1792.
  L-Formylkynurenine <=> Formylanthranilate. L-Formylkynurenine + H2O <=> Formylanthranilate + L-Alanine (R03936, EC 3.7.1.3). Catalysed by kynureninase: kynU.
  Formylanthranilate <=> Anthranilate. Formylanthranilate + H2O <=> Formate + Anthranilate (R00988, EC 3.5.1.9). Catalysed by arylformamidase: kynB.
  Anthranilate <=> L-Kynurenine. L-Kynurenine + H2O <=> Anthranilate + L-Alanine (R00987, EC 3.7.1.3). Catalysed by kynureninase: kynU.
  3-Hydroxyanthranilate <=> Cinnavalininate. 2 3-Hydroxyanthranilate + 4 Oxygen <=> Cinnavalininate + 2 Superoxide + 2 Hydrogen peroxide + 2 H+ (R02670, EC 1.11.1.6). Catalysed by catalase: MC28_0374, MC28_2206.
  Nicotinate D-ribonucleotide <=> Nicotinate. Nicotinate D-ribonucleotide + Diphosphate + ADP + Orthophosphate <=> Nicotinate + 5-Phospho-alpha-D-ribose 1-diphosphate + ATP + H2O + H+ (R01724, EC 6.3.4.21). Catalysed by nicotinate phosphoribosyltransferase: MC28_3968, MC28_5323.
  Nicotinate D-ribonucleotide <=> Nicotinate D-ribonucleoside. Nicotinate D-ribonucleotide + H2O <=> Nicotinate D-ribonucleoside + Orthophosphate (R03346, EC 3.1.3.5). Catalysed by 5'-nucleotidase: MC28_3393, MC28_4242; 5'-nucleotidase / UDP-sugar diphosphatase: MC28_2298.
  Nicotinate D-ribonucleoside <=> Nicotinate. Nicotinate D-ribonucleoside + Orthophosphate <=> Nicotinate + alpha-D-Ribose 1-phosphate + H+ (R02295, EC 2.4.2.1). Catalysed by purine-nucleoside phosphorylase: MC28_3379; purine-nucleoside phosphorylase: deoD.
  NAD+ <=> NADP+. ATP + NAD+ <=> ADP + NADP+ (R00104, EC 2.7.1.23). Catalysed by NAD+ kinase: ppnK1 (MC28_0424), ppnK2 (MC28_3920).
  NAD+ <=> Nicotinamide. NAD+ + Histone N6-acetyl-L-lysine + H2O <=> Nicotinamide + Histone-L-lysine + O-Acetyl-ADP-ribose + H+ (R10633, EC 2.3.1.286). Catalysed by NAD-dependent protein deacetylase/lipoamidase: cobB (MC28_2262).
  NAD+ <=> Nicotinamide. NAD+ + Protein N6-acetyl-L-lysine + H2O <=> Nicotinamide + Protein lysine + O-Acetyl-ADP-ribose + H+ (R10634, EC 2.3.1.286). Catalysed by NAD-dependent protein deacetylase/lipoamidase: cobB.
  dGDP <=> dGTP. dGTP + Pyruvate <=> dGDP + Phosphoenolpyruvate (R01858, EC 2.7.1.40). Catalysed by pyruvate kinase: MC28_3876.
  dGDP <=> dGMP. ATP + dGMP <=> ADP + dGDP (R02090, EC 2.7.4.8). Catalysed by guanylate kinase: gmk.
  dCDP <=> dCMP. ATP + dCMP <=> ADP + dCDP (R01665, EC 2.7.4.25). Catalysed by CMP/dCMP kinase: cmk.
  4-Methyl-2-oxopentanoate <=> L-Leucine. L-Leucine + H2O + NAD+ <=> 4-Methyl-2-oxopentanoate + Ammonia + NADH + H+ (R01088, EC 1.4.1.9). Catalysed by leucine dehydrogenase: ldh.
  Links Enzyme N6-(lipoyl)lysine + 4-Methyl-2-oxopentanoate and [Dihydrolipoyllysine-residue (2-methylpropanoyl)transferase] S-(3-methylbutanoyl)dihydrolipoyllysine. 4-Methyl-2-oxopentanoate + Enzyme N6-(lipoyl)lysine <=> [Dihydrolipoyllysine-residue (2-methylpropanoyl)transferase] S-(3-methylbutanoyl)dihydrolipoyllysine + CO2 (R01702, EC 1.2.4.4). Catalysed by 2-oxoisovalerate dehydrogenase E1 component subunit alpha: bfmBAA; 2-oxoisovalerate dehydrogenase E1 component subunit beta: bfmBAB.
  L-Alanine <=> Pyruvate. L-Alanine + NAD+ + H2O <=> Pyruvate + Ammonia + NADH + H+ (R00396, EC 1.4.1.1). Catalysed by alanine dehydrogenase: MC28_3900, MC28_5317, MC28_F062, MC28_F242.
  L-Alanine <=> D-Alanine (R00401, EC 5.1.1.1). Catalysed by alanine racemase: MC28_1291, MC28_4941.
  2,3-Dihydroxytoluene <=> 2-Hydroxy-6-keto-2,4-heptadienoate. 2,3-Dihydroxytoluene + Oxygen <=> 2-Hydroxy-6-keto-2,4-heptadienoate (R04089, EC 1.13.11.2). Catalysed by catechol 2,3-dioxygenase: MC28_2681, MC28_3650.
  Formate <=> CO2. Formate + NAD+ <=> H+ + CO2 + NADH (R00519, EC 1.17.1.9). Catalysed by formate dehydrogenase major subunit: yrhE (MC28_2722), MC28_5313.
  L-Citrulline <=> L-Arginine. L-Arginine + H2O <=> L-Citrulline + Ammonia (R00552, EC 3.5.3.6). Catalysed by arginine deiminase: arcA (MC28_5087).
  N(omega)-Hydroxyarginine <=> Nitric oxide. 2 N(omega)-Hydroxyarginine + Reduced flavodoxin + 2 Oxygen <=> 2 L-Citrulline + 2 Nitric oxide + Oxidized flavodoxin + 2 H2O (R11713, EC 1.14.14.47). Catalysed by nitric-oxide synthase, bacterial: MC28_4678.
  4-Guanidinobutanamide <=> 4-Guanidinobutanoate. 4-Guanidinobutanamide + H2O <=> 4-Guanidinobutanoate + Ammonia (R03180, EC 3.5.1.4). Catalysed by amidase: MC28_1129, MC28_1282, MC28_1792.
  L-Arginine <=> D-Arginine (R00567, EC 5.1.1.10). Catalysed by amino-acid racemase: MC28_1401.
  D-Arginine <=> 5-Guanidino-2-oxopentanoate. D-Arginine + 2-Oxo acid <=> 5-Guanidino-2-oxopentanoate + D-Amino acid (R02924, EC 2.6.1.21). Catalysed by D-alanine transaminase: MC28_1430, MC28_4467.
  L-Arginine <=> N(omega)-Hydroxyarginine. 2 L-Arginine + 2 Reduced flavodoxin + 2 Oxygen <=> 2 N(omega)-Hydroxyarginine + 2 Oxidized flavodoxin + 2 H2O (R11712, EC 1.14.14.47). Catalysed by nitric-oxide synthase, bacterial: MC28_4678.
  L-Citrulline <=> L-Arginine. 2 L-Arginine + 3 Reduced flavodoxin + 4 Oxygen <=> 2 L-Citrulline + 2 Nitric oxide + 3 Oxidized flavodoxin + 4 H2O (R11711, EC 1.14.14.47). Catalysed by nitric-oxide synthase, bacterial: MC28_4678.
  Indole <=> L-Tryptophan. L-Serine + Indole <=> L-Tryptophan + H2O (R00674, EC 4.2.1.20). Catalysed by tryptophan synthase alpha chain: trpA; tryptophan synthase beta chain: trpB.
  Pyridoxamine phosphate <=> Pyridoxamine. ATP + Pyridoxamine <=> ADP + Pyridoxamine phosphate (R02493, EC 2.7.1.35). Catalysed by pyridoxine kinase: MC28_4646.
  D-Glucono-1,5-lactone <=> beta-D-Glucose. beta-D-Glucose + NAD+ <=> D-Glucono-1,5-lactone + NADH + H+ (R01520, EC 1.1.1.47). Catalysed by glucose 1-dehydrogenase: MC28_3995.
  D-Glucono-1,5-lactone <=> beta-D-Glucose. beta-D-Glucose + NADP+ <=> D-Glucono-1,5-lactone + NADPH + H+ (R01521, EC 1.1.1.47). Catalysed by glucose 1-dehydrogenase: MC28_3995.
  D-Gluconic acid <=> 6-Phospho-D-gluconate. ATP + D-Gluconic acid <=> ADP + 6-Phospho-D-gluconate (R01737, EC 2.7.1.12). Catalysed by gluconokinase: MC28_2510, gntK (MC28_G252).
  O-Phospho-L-serine <=> L-Cysteine. O-Phospho-L-serine + Hydrogen sulfide <=> L-Cysteine + Orthophosphate (R07274, EC 2.5.1.47). Catalysed by cysteine synthase: MC28_1018, MC28_2125, cysK, MC28_E121.
  O-Phospho-L-serine <=> S-Sulfo-L-cysteine. O-Phospho-L-serine + Thiosulfate <=> S-Sulfo-L-cysteine + Orthophosphate (R12092, EC 2.8.5.1). Catalysed by S-sulfo-L-cysteine synthase (3-phospho-L-serine-dependent): MC28_E121.
  Thiamine <=> 5-(2-Hydroxyethyl)-4-methylthiazole + 4-Amino-5-hydroxymethyl-2-methylpyrimidine. Thiamine + H2O <=> 4-Amino-5-hydroxymethyl-2-methylpyrimidine + 5-(2-Hydroxyethyl)-4-methylthiazole + H+ (R02133, EC 3.5.99.2). Catalysed by thiaminase (transcriptional activator TenA): MC28_0005, MC28_1809.
  N-Formyl-4-amino-5-aminomethyl-2-methylpyrimidine <=> 4-Amino-5-aminomethyl-2-methylpyrimidine. N-Formyl-4-amino-5-aminomethyl-2-methylpyrimidine + H2O <=> 4-Amino-5-aminomethyl-2-methylpyrimidine + Formate (R11313, EC 3.5.1.-). Catalysed by formylaminopyrimidine deformylase: MC28_5220.
  4-Amino-5-aminomethyl-2-methylpyrimidine <=> 4-Amino-5-hydroxymethyl-2-methylpyrimidine. 4-Amino-5-aminomethyl-2-methylpyrimidine + H2O <=> 4-Amino-5-hydroxymethyl-2-methylpyrimidine + Ammonia (R09993, EC 3.5.99.2). Catalysed by thiaminase (transcriptional activator TenA): MC28_0005, MC28_1809.
  Tryptamine <=> Indole-3-acetaldehyde. Tryptamine + H2O + Oxygen <=> Indole-3-acetaldehyde + Ammonia + Hydrogen peroxide (R02173, EC 1.4.3.4). Catalysed by monoamine oxidase: MC28_1134, MC28_1240, MC28_C051.
  Thymine <=> Thymidine. Thymidine + Orthophosphate <=> Thymine + 2-Deoxy-D-ribose 1-phosphate (R01570, EC 2.4.2.2). Catalysed by pyrimidine-nucleoside phosphorylase: pdp.
  Thymidine <=> dTMP. ATP + Thymidine <=> ADP + dTMP (R01567, EC 2.7.1.21). Catalysed by thymidine kinase: tdk (MC28_4567).
  dTTP <=> dTMP. dTTP + H2O <=> dTMP + Diphosphate (R11323, EC 3.6.1.-). Catalysed by nucleoside triphosphate pyrophosphatase: maf.
  Thymidine <=> dTMP. dTMP + H2O <=> Thymidine + Orthophosphate (R01569, EC 3.1.3.5). Catalysed by 5'-nucleotidase: MC28_3393, MC28_4242; 5'-nucleotidase / UDP-sugar diphosphatase: MC28_2298.
  7,8-Diaminononanoate <=> 8-Amino-7-(carboxyamino)nonanoate. 7,8-Diaminononanoate + CO2 <=> 8-Amino-7-(carboxyamino)nonanoate (R12933, EC 6.3.3.3). Catalysed by dethiobiotin synthetase: bioD.
  3-Hydroxypimeloyl-CoA <=> 3-Oxopimeloyl-CoA. 3-Hydroxypimeloyl-CoA + NAD+ <=> 3-Oxopimeloyl-CoA + NADH + H+ (R05305, EC 1.1.1.35). Catalysed by 3-hydroxyacyl-CoA dehydrogenase: MC28_4274.
  3-Oxopimeloyl-CoA <=> Glutaryl-CoA. 3-Oxopimeloyl-CoA + CoA <=> Glutaryl-CoA + Acetyl-CoA (R05586, EC 2.3.1.16). Catalysed by acetyl-CoA acyltransferase: MC28_4273.
  Biotin <=> Biotinyl-5'-AMP. ATP + Biotin <=> Diphosphate + Biotinyl-5'-AMP (R01074, EC 6.3.4.15). Catalysed by BirA family transcriptional regulator, biotin operon repressor / biotin---[acetyl-CoA-carboxylase] ligase: MC28_0771.
  Biotinyl-5'-AMP <=> Holo-[carboxylase]. Biotinyl-5'-AMP + Apo-[carboxylase] <=> AMP + Holo-[carboxylase] (R05145, EC 6.3.4.15). Catalysed by BirA family transcriptional regulator, biotin operon repressor / biotin---[acetyl-CoA-carboxylase] ligase: MC28_0771.
  HCO3- <=> CO2. HCO3- + H+ <=> CO2 + H2O (R10092, EC 4.2.1.1). Catalysed by carbonic anhydrase: MC28_4081, MC28_4351.
  Starch <=> Dextrin. Starch <=> Dextrin + Maltose (R02112, EC 3.2.1.1, 3.2.1.133). Catalysed by alpha-amylase: MC28_2635; cyclomaltodextrinase / maltogenic alpha-amylase / neopullulanase: MC28_3304.
  Starch <=> Cyclomaltodextrin (R11260, EC 2.4.1.19). Catalysed by cyclomaltodextrin glucanotransferase: MC28_G057.
  Cyclomaltodextrin <=> Maltodextrin. Cyclomaltodextrin + H2O <=> Maltodextrin (R03122, EC 3.2.1.54). Catalysed by cyclomaltodextrinase / maltogenic alpha-amylase / neopullulanase: MC28_3304.
  Maltodextrin <=> Maltose. Maltodextrin + H2O <=> Maltose (R11262, EC 3.2.1.1, 3.2.1.133). Catalysed by alpha-amylase: MC28_2635; cyclomaltodextrinase / maltogenic alpha-amylase / neopullulanase: MC28_3304.
  Maltose <=> D-Glucose. Maltose + H2O <=> 2 D-Glucose (R00028, EC 3.2.1.20). Catalysed by alpha-glucosidase: MC28_5094.
  S-Adenosyl-L-homocysteine <=> S-Inosyl-L-homocysteine. S-Adenosyl-L-homocysteine + H2O <=> S-Inosyl-L-homocysteine + Ammonia (R00193, EC 3.5.4.28). Catalysed by 5-methylthioadenosine/S-adenosylhomocysteine deaminase: mtaD.
  Tetrahydrobiopterin <=> 4a-Hydroxytetrahydrobiopterin. L-Phenylalanine + Tetrahydrobiopterin + Oxygen <=> L-Tyrosine + 4a-Hydroxytetrahydrobiopterin (R07211, EC 1.14.16.1). Catalysed by phenylalanine-4-hydroxylase: MC28_3648.
  4a-Hydroxytetrahydrobiopterin <=> Dihydrobiopterin. 4a-Hydroxytetrahydrobiopterin <=> Dihydrobiopterin + H2O (R04734, EC 4.2.1.96). Catalysed by 4a-hydroxytetrahydrobiopterin dehydratase: MC28_3649.
  Tetrahydrobiopterin <=> 7,8-Dihydrobiopterin. Tetrahydrobiopterin + NADP+ <=> 7,8-Dihydrobiopterin + NADPH + H+ (R11765, EC 1.5.1.3). Catalysed by dihydrofolate reductase: MC28_1412.
  Naringenin <=> Naringenin 7-O-beta-D-glucoside. Naringenin 7-O-beta-D-glucoside + H2O <=> Naringenin + beta-D-Glucose (R13081, EC 3.2.1.21). Catalysed by beta-glucosidase: MC28_2176.
  Tyramine <=> 4-Hydroxyphenylacetaldehyde. Tyramine + H2O + Oxygen <=> 4-Hydroxyphenylacetaldehyde + Ammonia + Hydrogen peroxide (R02382, EC 1.4.3.4). Catalysed by monoamine oxidase: MC28_1134, MC28_1240, MC28_C051.
  (2S)-3-Sulfolactaldehyde <=> (S)-3-Sulfolactate. (2S)-3-Sulfolactaldehyde + NAD+ + H2O <=> (S)-3-Sulfolactate + NADH + H+ (R11677, EC 1.2.1.97). Catalysed by 3-sulfolactaldehyde dehydrogenase: MC28_1460.
  (S)-4-Hydroxymandelonitrile <=> Dhurrin. Dhurrin + H2O <=> (S)-4-Hydroxymandelonitrile + beta-D-Glucose (R10035, EC 3.2.1.21). Catalysed by beta-glucosidase: MC28_2176.
  N-Acylsphingosine <=> Sphingomyelin. Sphingomyelin + H2O <=> N-Acylsphingosine + Choline phosphate (R02541, EC 3.1.4.12). Catalysed by sphingomyelin phosphodiesterase: sph (MC28_5402), sph (MC28_E156).
  Reduced FMN <=> FMN. Reduced FMN + NADP+ <=> FMN + NADPH + H+ (R05706, EC 1.5.1.38). Catalysed by FMN reductase (NADPH): MC28_0863.
  Molybdoenzyme molybdenum cofactor <=> Guanylyl molybdenum cofactor. Molybdoenzyme molybdenum cofactor + GTP <=> Guanylyl molybdenum cofactor + Diphosphate (R11581, EC 2.7.7.77). Catalysed by molybdenum cofactor guanylyltransferase: mobA (MC28_4049).
  Dopamine <=> 3,4-Dihydroxyphenylacetaldehyde. Dopamine + H2O + Oxygen <=> 3,4-Dihydroxyphenylacetaldehyde + Ammonia + Hydrogen peroxide (R04300, EC 1.4.3.4). Catalysed by monoamine oxidase: MC28_1134, MC28_1240, MC28_C051.
  3-Methoxytyramine <=> 3-Methoxy-4-hydroxyphenylacetaldehyde. 3-Methoxytyramine + H2O + Oxygen <=> 3-Methoxy-4-hydroxyphenylacetaldehyde + Hydrogen peroxide + Ammonia (R04890, EC 1.4.3.4). Catalysed by monoamine oxidase: MC28_1134, MC28_1240, MC28_C051.
  5-Oxoproline <=> L-Glutamate. ATP + 5-Oxoproline + 2 H2O <=> ADP + Orthophosphate + L-Glutamate (R00251, EC 3.5.2.9). Catalysed by 5-oxoprolinase (ATP-hydrolysing) subunit A: MC28_2266.
  Propanoate <=> Propanoyl-CoA. ATP + Propanoate + CoA <=> AMP + Diphosphate + Propanoyl-CoA (R00925, EC 6.2.1.1). Catalysed by acetyl-CoA synthetase: MC28_1735, MC28_3923, MC28_3942.
  Propanoate <=> Propanoyl phosphate. ATP + Propanoate <=> ADP + Propanoyl phosphate (R01353, EC 2.7.2.1). Catalysed by acetate kinase: ackA.
  D-Tagatose 6-phosphate <=> D-Tagatose 1,6-bisphosphate. D-Tagatose 6-phosphate + ATP <=> D-Tagatose 1,6-bisphosphate + ADP (R03236, EC 2.7.1.11). Catalysed by 6-phosphofructokinase 1: pfkA.
  D-Tagatose 6-phosphate <=> D-Tagatose 1,6-bisphosphate. CTP + D-Tagatose 6-phosphate <=> CDP + D-Tagatose 1,6-bisphosphate (R03237, EC 2.7.1.11). Catalysed by 6-phosphofructokinase 1: pfkA.
  D-Tagatose 6-phosphate <=> D-Tagatose 1,6-bisphosphate. UTP + D-Tagatose 6-phosphate <=> UDP + D-Tagatose 1,6-bisphosphate (R03238, EC 2.7.1.11). Catalysed by 6-phosphofructokinase 1: pfkA.
  D-Tagatose 6-phosphate <=> D-Tagatose 1,6-bisphosphate. ITP + D-Tagatose 6-phosphate <=> IDP + D-Tagatose 1,6-bisphosphate (R03239, EC 2.7.1.11). Catalysed by 6-phosphofructokinase 1: pfkA.
  myo-Inositol 4-phosphate <=> myo-Inositol. myo-Inositol 4-phosphate + H2O <=> myo-Inositol + Orthophosphate (R01186, EC 3.1.3.25). Catalysed by myo-inositol-1(or 4)-monophosphatase: MC28_3244.
  Glycerone <=> Glycerone phosphate. Phosphoenolpyruvate + Glycerone <=> Pyruvate + Glycerone phosphate (R01012, EC 2.7.1.121). Catalysed by phosphoenolpyruvate---glycerone phosphotransferase subunit DhaK: MC28_F111; phosphoenolpyruvate---glycerone phosphotransferase subunit DhaL: MC28_F112; phosphoenolpyruvate---glycerone phosphotransferase subunit DhaM: MC28_F113.
  Glycerone <=> Glycerol. Glycerol + NAD+ <=> Glycerone + NADH + H+ (R01034, EC 1.1.1.6). Catalysed by glycerol dehydrogenase: MC28_F107.
  Agmatine <=> N-Carbamoylputrescine. Agmatine + H2O <=> N-Carbamoylputrescine + Ammonia (R01416, EC 3.5.3.12). Catalysed by agmatine deiminase: MC28_1695, MC28_2638, MC28_2644.
  4-Aminobutyraldehyde <=> 4-Aminobutanoate. 4-Aminobutyraldehyde + NADP+ + H2O <=> 4-Aminobutanoate + NADPH + H+ (R01986, EC 1.2.1.3). Catalysed by aldehyde dehydrogenase (NAD+): MC28_0513, MC28_2020, MC28_2703.
  4-Aminobutyraldehyde <=> 4-Aminobutanoate. 4-Aminobutyraldehyde + NAD+ + H2O <=> 4-Aminobutanoate + NADH + H+ (R02549, EC 1.2.1.3). Catalysed by aldehyde dehydrogenase (NAD+): MC28_0513, MC28_2020, MC28_2703.
  Putrescine <=> N-Acetylputrescine. Acetyl-CoA + Putrescine <=> CoA + N-Acetylputrescine (R01154, EC 2.3.1.57). Catalysed by diamine N-acetyltransferase: MC28_1244, MC28_1876, MC28_4343.
  Putrescine <=> 4-Aminobutyraldehyde. Putrescine + 2-Oxoglutarate <=> 4-Aminobutyraldehyde + L-Glutamate (R01155, EC 2.6.1.82). Catalysed by putrescine aminotransferase: MC28_0591.
  5-Hydroxy-N-formylkynurenine <=> 5-Hydroxykynurenine. 5-Hydroxy-N-formylkynurenine + H2O <=> 5-Hydroxykynurenine + Formate (R04911, EC 3.5.1.9). Catalysed by arylformamidase: kynB.
  L-Noradrenaline <=> 3,4-Dihydroxymandelaldehyde. L-Noradrenaline + H2O + Oxygen <=> 3,4-Dihydroxymandelaldehyde + Ammonia + Hydrogen peroxide (R02532, EC 1.4.3.4). Catalysed by monoamine oxidase: MC28_1134, MC28_1240, MC28_C051.
  3,4-Dihydroxymandelaldehyde <=> L-Adrenaline. L-Adrenaline + H2O + Oxygen <=> 3,4-Dihydroxymandelaldehyde + Methylamine + Hydrogen peroxide (R02919, EC 1.4.3.4). Catalysed by monoamine oxidase: MC28_1134, MC28_1240, MC28_C051.
  L-Metanephrine <=> 3-Methoxy-4-hydroxyphenylglycolaldehyde. L-Metanephrine + H2O + Oxygen <=> 3-Methoxy-4-hydroxyphenylglycolaldehyde + Hydrogen peroxide + Methylamine (R04894, EC 1.4.3.4). Catalysed by monoamine oxidase: MC28_1134, MC28_1240, MC28_C051.
  3,4-Dihydroxymandelaldehyde <=> 3,4-Dihydroxyphenylethyleneglycol. 3,4-Dihydroxyphenylethyleneglycol + NAD+ <=> 3,4-Dihydroxymandelaldehyde + NADH + H+ (R04880, EC 1.1.1.1). Catalysed by alcohol dehydrogenase: MC28_1400, MC28_2655; acetaldehyde dehydrogenase / alcohol dehydrogenase: MC28_3662, MC28_F046; alcohol dehydrogenase, propanol-preferring: MC28_1439.
  L-Normetanephrine <=> 3-Methoxy-4-hydroxyphenylglycolaldehyde. L-Normetanephrine + H2O + Oxygen <=> 3-Methoxy-4-hydroxyphenylglycolaldehyde + Ammonia + Hydrogen peroxide (R04893, EC 1.4.3.4). Catalysed by monoamine oxidase: MC28_1134, MC28_1240, MC28_C051.
  L-Glutamate 5-semialdehyde <=> L-Glutamate. L-Glutamate 5-semialdehyde + NAD+ + H2O <=> L-Glutamate + NADH + H+ (R00245, EC 1.2.1.88). Catalysed by 1-pyrroline-5-carboxylate dehydrogenase: rocA.
  3'-Phosphoadenylyl sulfate <=> Adenylyl sulfate. 3'-Phosphoadenylyl sulfate + H2O <=> Adenylyl sulfate + Orthophosphate (R00508, EC 3.1.3.7). Catalysed by bifunctional oligoribonuclease and PAP phosphatase NrnA: MC28_3885.
  sn-Glycerol 3-phosphate <=> Glycerone phosphate. sn-Glycerol 3-phosphate + NAD+ <=> Glycerone phosphate + NADH + H+ (R00842, EC 1.1.1.94). Catalysed by glycerol-3-phosphate dehydrogenase (NAD(P)+): gpsA (MC28_0739).
  sn-Glycerol 3-phosphate <=> Glycerone phosphate. sn-Glycerol 3-phosphate + NADP+ <=> Glycerone phosphate + NADPH + H+ (R00844, EC 1.1.1.94). Catalysed by glycerol-3-phosphate dehydrogenase (NAD(P)+): gpsA.
  sn-Glycerol 3-phosphate <=> Glycerol. ATP + Glycerol <=> ADP + sn-Glycerol 3-phosphate (R00847, EC 2.7.1.30). Catalysed by glycerol kinase: glpK (MC28_0268).
  sn-Glycerol 3-phosphate <=> Glycerone phosphate. sn-Glycerol 3-phosphate + FAD <=> Glycerone phosphate + FADH2 (R00848, EC 1.1.5.3). Catalysed by glycerol-3-phosphate dehydrogenase: MC28_0269.
  sn-Glycerol 3-phosphate <=> 1-Acyl-sn-glycerol 3-phosphate. Acyl phosphate + sn-Glycerol 3-phosphate <=> 1-Acyl-sn-glycerol 3-phosphate + Orthophosphate (R12241, EC 2.3.1.275). Catalysed by acyl phosphate:glycerol-3-phosphate acyltransferase: plsY (MC28_2753).
  1,2-Diacyl-sn-glycerol <=> Phosphatidate. ATP + 1,2-Diacyl-sn-glycerol <=> ADP + Phosphatidate (R02240, EC 2.7.1.107). Catalysed by diacylglycerol kinase (ATP): MC28_5037.
  1,2-Diacyl-sn-glycerol <=> 3-D-Glucosyl-1,2-diacylglycerol. UDP-glucose + 1,2-Diacyl-sn-glycerol <=> UDP + 3-D-Glucosyl-1,2-diacylglycerol (R02689, EC 2.4.1.315). Catalysed by processive 1,2-diacylglycerol beta-glucosyltransferase: ugtP (MC28_5237).
  3-D-Glucosyl-1,2-diacylglycerol <=> Diglucosyldiacylglycerol. 3-D-Glucosyl-1,2-diacylglycerol + UDP-glucose <=> Diglucosyldiacylglycerol + UDP (R04377, EC 2.4.1.315). Catalysed by processive 1,2-diacylglycerol beta-glucosyltransferase: ugtP.
  Diglucosyldiacylglycerol <=> Glycerophosphoglycoglycerolipid. Phosphatidylglycerol + Diglucosyldiacylglycerol <=> 1,2-Diacyl-sn-glycerol + Glycerophosphoglycoglycerolipid (R05081, EC 2.7.8.20). Catalysed by lipoteichoic acid synthase: MC28_0654, MC28_2134, MC28_2934, MC28_4466.
  alpha-Kojibiosyldiacylglycerol <=> Glycerophosphoglycoglycerolipid. Phosphatidylglycerol + alpha-Kojibiosyldiacylglycerol <=> 1,2-Diacyl-sn-glycerol + Glycerophosphoglycoglycerolipid (R10849, EC 2.7.8.20). Catalysed by lipoteichoic acid synthase: MC28_0654, MC28_2134, MC28_2934, MC28_4466.
  N-Acetyl-D-glucosamine 6-phosphate <=> D-Glucosamine 6-phosphate. N-Acetyl-D-glucosamine 6-phosphate + H2O <=> D-Glucosamine 6-phosphate + Acetate (R02059, EC 3.5.1.25). Catalysed by N-acetylglucosamine-6-phosphate deacetylase: MC28_3347.
  N-Acetyl-D-glucosamine 6-phosphate <=> N-Acetylmuramic acid 6-phosphate. (R)-Lactate + N-Acetyl-D-glucosamine 6-phosphate <=> N-Acetylmuramic acid 6-phosphate + H2O (R08555, EC 4.2.1.126). Catalysed by N-acetylmuramic acid 6-phosphate etherase: murQ (MC28_0098).
  3-(Methylthio)propanoate <=> 1,2-Dihydroxy-5-(methylthio)pent-1-en-3-one. 1,2-Dihydroxy-5-(methylthio)pent-1-en-3-one + Oxygen <=> 3-(Methylthio)propanoate + Formate + CO (R07363, EC 1.13.11.53). Catalysed by 1,2-dihydroxy-3-keto-5-methylthiopentene dioxygenase: mtnD.
  CDP-diacylglycerol <=> Phosphatidylglycerophosphate. CDP-diacylglycerol + sn-Glycerol 3-phosphate <=> CMP + Phosphatidylglycerophosphate (R01801, EC 2.7.8.5). Catalysed by CDP-diacylglycerol---glycerol-3-phosphate 3-phosphatidyltransferase: MC28_2952.
  Phosphatidylglycerophosphate <=> Phosphatidylglycerol. Phosphatidylglycerophosphate + H2O <=> Phosphatidylglycerol + Orthophosphate (R02029, EC 3.1.3.27). Catalysed by phosphatidylglycerophosphatase: MC28_3628.
  Cardiolipin <=> Phosphatidylglycerol. 2 Phosphatidylglycerol <=> Cardiolipin + Glycerol (R07390, EC 2.7.8.-). Catalysed by cardiolipin synthase A/B: cls2 (MC28_0415), MC28_0987, MC28_1264, MC28_4582, cls1 (MC28_5350).
  D-Glucose 6-phosphate <=> D-Glucose. ATP + D-Glucose <=> ADP + D-Glucose 6-phosphate (R00299, EC 2.7.1.2). Catalysed by glucokinase: MC28_3556.
  D-Glucose 6-phosphate <=> D-Fructose 6-phosphate (R00771, EC 5.3.1.9). Catalysed by glucose-6-phosphate isomerase: pgi.
  D-Ornithine <=> 5-Amino-2-oxopentanoic acid. D-Ornithine + 2-Oxo acid <=> 5-Amino-2-oxopentanoic acid + D-Amino acid (R02459, EC 2.6.1.21). Catalysed by D-alanine transaminase: MC28_1430, MC28_4467.
  Cys-Gly <=> Glycine + L-Cysteine. Cys-Gly + H2O <=> L-Cysteine + Glycine (R00899, EC 3.4.11.1, 3.4.13.-). Catalysed by leucyl aminopeptidase: pepA (MC28_4190); dipeptidase D: MC28_1691.
  R-S-Cysteinylglycine <=> S-Substituted L-cysteine. R-S-Cysteinylglycine + H2O <=> S-Substituted L-cysteine + Glycine (R04951, EC 3.4.11.1, 3.4.13.-). Catalysed by leucyl aminopeptidase: pepA; dipeptidase D: MC28_1691.
  L-Fuculose 1-phosphate <=> Glycerone phosphate. L-Fuculose 1-phosphate <=> Glycerone phosphate + (S)-Lactaldehyde (R02262, EC 4.1.2.17). Catalysed by L-fuculose-phosphate aldolase: MC28_5063.
  L-Fucose <=> L-Fucono-1,5-lactone. L-Fucose + NAD+ <=> L-Fucono-1,5-lactone + NADH + H+ (R08926, EC 1.1.1.122). Catalysed by D-threo-aldose 1-dehydrogenase: MC28_4111.
  Nitroalkane <=> Nitrite. Ethylnitronate + Oxygen + Reduced FMN <=> Acetaldehyde + Nitrite + FMN + H2O (R00025, EC 1.13.12.16). Catalysed by nitronate monooxygenase: MC28_0604, MC28_F093.
  Peptide <=> L-Proline. Peptide + H2O <=> L-Proline + Peptide (R00135, EC 3.4.11.5). Catalysed by proline iminopeptidase: MC28_1395, MC28_3946.
  L-Asparagine <=> L-Aspartate. ATP + L-Aspartate + Ammonia <=> AMP + Diphosphate + L-Asparagine (R00483, EC 6.3.1.1). Catalysed by aspartate--ammonia ligase: asnA (MC28_0999).
